iML1515_TGECKO (SchubertP/DeleteriousGenes): Reactions with no subsystem (part 10 of 33)
Organism: Escherichia coli str. K-12 substr. MG1655
7020 reactions and 1496 genes.

1255. forward use variable for GLYBtex
   1000 flux forward coupling for R_GLYBtex -> 1000 ∆rG' forward coupling for R_GLYBtex + simultaneous use for R_GLYBtex  (cytosol)

1256. reverse use variable for GLYCtex
   1000 flux reverse coupling for R_GLYCtex -> 1000 ∆rG' reverse coupling for R_GLYCtex + simultaneous use for R_GLYCtex  (cytosol)

1257. transformed Gibbs energy of reaction for GLYCtex
   ∆rG' for R_GLYCtex + ∆rG' reverse coupling for R_GLYCtex <-> ∆rG' forward coupling for R_GLYCtex  (cytosol)

1258. forward use variable for GLYCtex
   1000 flux forward coupling for R_GLYCtex -> 1000 ∆rG' forward coupling for R_GLYCtex + simultaneous use for R_GLYCtex  (cytosol)

1259. reverse use variable for GLYC3Ptex
   1000 flux reverse coupling for R_GLYC3Ptex -> 1000 ∆rG' reverse coupling for R_GLYC3Ptex + simultaneous use for R_GLYC3Ptex  (cytosol)

1260. transformed Gibbs energy of reaction for GLYC3Ptex
   ∆rG' for R_GLYC3Ptex + ∆rG' reverse coupling for R_GLYC3Ptex <-> ∆rG' forward coupling for R_GLYC3Ptex  (cytosol)

1261. forward use variable for GLYC3Ptex
   1000 flux forward coupling for R_GLYC3Ptex -> 1000 ∆rG' forward coupling for R_GLYC3Ptex + simultaneous use for R_GLYC3Ptex  (cytosol)

1262. reverse use variable for GLYCLTtex
   1000 flux reverse coupling for R_GLYCLTtex -> 1000 ∆rG' reverse coupling for R_GLYCLTtex + simultaneous use for R_GLYCLTtex  (cytosol)

1263. transformed Gibbs energy of reaction for GLYCLTtex
   ∆rG' for R_GLYCLTtex + ∆rG' reverse coupling for R_GLYCLTtex <-> ∆rG' forward coupling for R_GLYCLTtex  (cytosol)

1264. forward use variable for GLYCLTtex
   1000 flux forward coupling for R_GLYCLTtex -> 1000 ∆rG' forward coupling for R_GLYCLTtex + simultaneous use for R_GLYCLTtex  (cytosol)

1265. reverse use variable for GTPtex
   1000 flux reverse coupling for R_GTPtex -> 1000 ∆rG' reverse coupling for R_GTPtex + simultaneous use for R_GTPtex  (cytosol)

1266. transformed Gibbs energy of reaction for GTPtex
   ∆rG' for R_GTPtex + ∆rG' reverse coupling for R_GTPtex <-> ∆rG' forward coupling for R_GTPtex  (cytosol)

1267. forward use variable for GTPtex
   1000 flux forward coupling for R_GTPtex -> 1000 ∆rG' forward coupling for R_GTPtex + simultaneous use for R_GTPtex  (cytosol)

1268. reverse use variable for GUAtex
   1000 flux reverse coupling for R_GUAtex -> 1000 ∆rG' reverse coupling for R_GUAtex + simultaneous use for R_GUAtex  (cytosol)

1269. transformed Gibbs energy of reaction for GUAtex
   ∆rG' for R_GUAtex + ∆rG' reverse coupling for R_GUAtex <-> ∆rG' forward coupling for R_GUAtex  (cytosol)

1270. forward use variable for GUAtex
   1000 flux forward coupling for R_GUAtex -> 1000 ∆rG' forward coupling for R_GUAtex + simultaneous use for R_GUAtex  (cytosol)

1271. reverse use variable for Htex
   1000 flux reverse coupling for R_Htex -> 1000 ∆rG' reverse coupling for R_Htex + simultaneous use for R_Htex  (cytosol)

1272. transformed Gibbs energy of reaction for Htex
   ∆rG' for R_Htex + ∆rG' reverse coupling for R_Htex <-> ∆rG' forward coupling for R_Htex  (cytosol)

1273. forward use variable for Htex
   1000 flux forward coupling for R_Htex -> 1000 ∆rG' forward coupling for R_Htex + simultaneous use for R_Htex  (cytosol)

1274. reverse use variable for H2tex
   1000 flux reverse coupling for R_H2tex -> 1000 ∆rG' reverse coupling for R_H2tex + simultaneous use for R_H2tex  (cytosol)

1275. transformed Gibbs energy of reaction for H2tex
   ∆rG' for R_H2tex + ∆rG' reverse coupling for R_H2tex <-> ∆rG' forward coupling for R_H2tex  (cytosol)

1276. forward use variable for H2tex
   1000 flux forward coupling for R_H2tex -> 1000 ∆rG' forward coupling for R_H2tex + simultaneous use for R_H2tex  (cytosol)

1277. forward use variable for AADDGT
   1000 flux forward coupling for R_AADDGT -> 1000 ∆rG' forward coupling for R_AADDGT  (cytosol)

1278. transformed Gibbs energy of reaction for AADDGT
   ∆rG' for R_AADDGT <-> ∆rG' forward coupling for R_AADDGT  (cytosol)

1279. forward use variable for FACOAL160t2pp
   1000 flux forward coupling for R_FACOAL160t2pp -> 1000 ∆rG' forward coupling for R_FACOAL160t2pp  (cytosol)

1280. transformed Gibbs energy of reaction for FACOAL160t2pp
   ∆rG' for R_FACOAL160t2pp <-> ∆rG' forward coupling for R_FACOAL160t2pp  (cytosol)

1281. forward use variable for FACOAL180t2pp
   1000 flux forward coupling for R_FACOAL180t2pp -> 1000 ∆rG' forward coupling for R_FACOAL180t2pp  (cytosol)

1282. transformed Gibbs energy of reaction for FACOAL180t2pp
   ∆rG' for R_FACOAL180t2pp <-> ∆rG' forward coupling for R_FACOAL180t2pp  (cytosol)

1283. forward use variable for SPODMpp
   1000 flux forward coupling for R_SPODMpp -> 1000 ∆rG' forward coupling for R_SPODMpp  (cytosol)

1284. transformed Gibbs energy of reaction for SPODMpp
   ∆rG' for R_SPODMpp <-> ∆rG' forward coupling for R_SPODMpp  (cytosol)

1285. forward use variable for NO3R1bpp
   1000 flux forward coupling for R_NO3R1bpp -> 1000 ∆rG' forward coupling for R_NO3R1bpp  (cytosol)

1286. transformed Gibbs energy of reaction for NO3R1bpp
   ∆rG' for R_NO3R1bpp <-> ∆rG' forward coupling for R_NO3R1bpp  (cytosol)

1287. reverse use variable for O2tpp
   1000 flux reverse coupling for R_O2tpp -> 1000 ∆rG' reverse coupling for R_O2tpp + simultaneous use for R_O2tpp  (cytosol)

1288. transformed Gibbs energy of reaction for O2tpp
   ∆rG' for R_O2tpp + ∆rG' reverse coupling for R_O2tpp <-> ∆rG' forward coupling for R_O2tpp  (cytosol)

1289. forward use variable for O2tpp
   1000 flux forward coupling for R_O2tpp -> 1000 ∆rG' forward coupling for R_O2tpp + simultaneous use for R_O2tpp  (cytosol)

1290. forward use variable for PHYTSpp
   1000 flux forward coupling for R_PHYTSpp -> 1000 ∆rG' forward coupling for R_PHYTSpp  (cytosol)

1291. transformed Gibbs energy of reaction for PHYTSpp
   ∆rG' for R_PHYTSpp <-> ∆rG' forward coupling for R_PHYTSpp  (cytosol)

1292. reverse use variable for PYRt2rpp
   1000 flux reverse coupling for R_PYRt2rpp -> 1000 ∆rG' reverse coupling for R_PYRt2rpp + simultaneous use for R_PYRt2rpp  (cytosol)

1293. transformed Gibbs energy of reaction for PYRt2rpp
   ∆rG' for R_PYRt2rpp + ∆rG' reverse coupling for R_PYRt2rpp <-> ∆rG' forward coupling for R_PYRt2rpp  (cytosol)

1294. forward use variable for PYRt2rpp
   1000 flux forward coupling for R_PYRt2rpp -> 1000 ∆rG' forward coupling for R_PYRt2rpp + simultaneous use for R_PYRt2rpp  (cytosol)

1295. forward use variable for NO3R2pp
   1000 flux forward coupling for R_NO3R2pp -> 1000 ∆rG' forward coupling for R_NO3R2pp  (cytosol)

1296. transformed Gibbs energy of reaction for NO3R2pp
   ∆rG' for R_NO3R2pp <-> ∆rG' forward coupling for R_NO3R2pp  (cytosol)

1297. forward use variable for NTP3pp
   1000 flux forward coupling for R_NTP3pp -> 1000 ∆rG' forward coupling for R_NTP3pp  (cytosol)

1298. transformed Gibbs energy of reaction for NTP3pp
   ∆rG' for R_NTP3pp <-> ∆rG' forward coupling for R_NTP3pp  (cytosol)

1299. forward use variable for NO3R2bpp
   1000 flux forward coupling for R_NO3R2bpp -> 1000 ∆rG' forward coupling for R_NO3R2bpp  (cytosol)

1300. transformed Gibbs energy of reaction for NO3R2bpp
   ∆rG' for R_NO3R2bpp <-> ∆rG' forward coupling for R_NO3R2bpp  (cytosol)

1301. forward use variable for THMabcpp
   1000 flux forward coupling for R_THMabcpp -> 1000 ∆rG' forward coupling for R_THMabcpp  (cytosol)

1302. transformed Gibbs energy of reaction for THMabcpp
   ∆rG' for R_THMabcpp <-> ∆rG' forward coupling for R_THMabcpp  (cytosol)

1303. reverse use variable for THMDt2pp_copy2
   1000 flux reverse coupling for R_THMDt2pp_copy2 -> 1000 ∆rG' reverse coupling for R_THMDt2pp_copy2 + simultaneous use for R_THMDt2pp_copy2  (cytosol)

1304. transformed Gibbs energy of reaction for THMDt2pp_copy2
   ∆rG' for R_THMDt2pp_copy2 + ∆rG' reverse coupling for R_THMDt2pp_copy2 <-> ∆rG' forward coupling for R_THMDt2pp_copy2  (cytosol)

1305. forward use variable for THMDt2pp_copy2
   1000 flux forward coupling for R_THMDt2pp_copy2 -> 1000 ∆rG' forward coupling for R_THMDt2pp_copy2 + simultaneous use for R_THMDt2pp_copy2  (cytosol)

1306. forward use variable for THRabcpp
   1000 flux forward coupling for R_THRabcpp -> 1000 ∆rG' forward coupling for R_THRabcpp  (cytosol)

1307. transformed Gibbs energy of reaction for THRabcpp
   ∆rG' for R_THRabcpp <-> ∆rG' forward coupling for R_THRabcpp  (cytosol)

1308. forward use variable for TREptspp
   1000 flux forward coupling for R_TREptspp -> 1000 ∆rG' forward coupling for R_TREptspp  (cytosol)

1309. transformed Gibbs energy of reaction for TREptspp
   ∆rG' for R_TREptspp <-> ∆rG' forward coupling for R_TREptspp  (cytosol)

1310. forward use variable for THD2pp
   1000 flux forward coupling for R_THD2pp -> 1000 ∆rG' forward coupling for R_THD2pp  (cytosol)

1311. transformed Gibbs energy of reaction for THD2pp
   ∆rG' for R_THD2pp <-> ∆rG' forward coupling for R_THD2pp  (cytosol)

1312. reverse use variable for XANtpp
   1000 flux reverse coupling for R_XANtpp -> 1000 ∆rG' reverse coupling for R_XANtpp + simultaneous use for R_XANtpp  (cytosol)

1313. transformed Gibbs energy of reaction for XANtpp
   ∆rG' for R_XANtpp + ∆rG' reverse coupling for R_XANtpp <-> ∆rG' forward coupling for R_XANtpp  (cytosol)

1314. forward use variable for XANtpp
   1000 flux forward coupling for R_XANtpp -> 1000 ∆rG' forward coupling for R_XANtpp + simultaneous use for R_XANtpp  (cytosol)

1315. reverse use variable for DAPtex
   1000 flux reverse coupling for R_DAPtex -> 1000 ∆rG' reverse coupling for R_DAPtex + simultaneous use for R_DAPtex  (cytosol)

1316. transformed Gibbs energy of reaction for DAPtex
   ∆rG' for R_DAPtex + ∆rG' reverse coupling for R_DAPtex <-> ∆rG' forward coupling for R_DAPtex  (cytosol)

1317. forward use variable for DAPtex
   1000 flux forward coupling for R_DAPtex -> 1000 ∆rG' forward coupling for R_DAPtex + simultaneous use for R_DAPtex  (cytosol)

1318. reverse use variable for TRPt2rpp
   1000 flux reverse coupling for R_TRPt2rpp -> 1000 ∆rG' reverse coupling for R_TRPt2rpp + simultaneous use for R_TRPt2rpp  (cytosol)

1319. transformed Gibbs energy of reaction for TRPt2rpp
   ∆rG' for R_TRPt2rpp + ∆rG' reverse coupling for R_TRPt2rpp <-> ∆rG' forward coupling for R_TRPt2rpp  (cytosol)

1320. forward use variable for TRPt2rpp
   1000 flux forward coupling for R_TRPt2rpp -> 1000 ∆rG' forward coupling for R_TRPt2rpp + simultaneous use for R_TRPt2rpp  (cytosol)

1321. reverse use variable for TYRt2rpp
   1000 flux reverse coupling for R_TYRt2rpp -> 1000 ∆rG' reverse coupling for R_TYRt2rpp + simultaneous use for R_TYRt2rpp  (cytosol)

1322. transformed Gibbs energy of reaction for TYRt2rpp
   ∆rG' for R_TYRt2rpp + ∆rG' reverse coupling for R_TYRt2rpp <-> ∆rG' forward coupling for R_TYRt2rpp  (cytosol)

1323. forward use variable for TYRt2rpp
   1000 flux forward coupling for R_TYRt2rpp -> 1000 ∆rG' forward coupling for R_TYRt2rpp + simultaneous use for R_TYRt2rpp  (cytosol)

1324. forward use variable for URIt2pp_copy1
   1000 flux forward coupling for R_URIt2pp_copy1 -> 1000 ∆rG' forward coupling for R_URIt2pp_copy1  (cytosol)

1325. transformed Gibbs energy of reaction for URIt2pp_copy1
   ∆rG' for R_URIt2pp_copy1 <-> ∆rG' forward coupling for R_URIt2pp_copy1  (cytosol)

1326. reverse use variable for URIt2pp_copy2
   1000 flux reverse coupling for R_URIt2pp_copy2 -> 1000 ∆rG' reverse coupling for R_URIt2pp_copy2 + simultaneous use for R_URIt2pp_copy2  (cytosol)

1327. transformed Gibbs energy of reaction for URIt2pp_copy2
   ∆rG' for R_URIt2pp_copy2 + ∆rG' reverse coupling for R_URIt2pp_copy2 <-> ∆rG' forward coupling for R_URIt2pp_copy2  (cytosol)

1328. forward use variable for URIt2pp_copy2
   1000 flux forward coupling for R_URIt2pp_copy2 -> 1000 ∆rG' forward coupling for R_URIt2pp_copy2 + simultaneous use for R_URIt2pp_copy2  (cytosol)

1329. forward use variable for VALabcpp
   1000 flux forward coupling for R_VALabcpp -> 1000 ∆rG' forward coupling for R_VALabcpp  (cytosol)

1330. transformed Gibbs energy of reaction for VALabcpp
   ∆rG' for R_VALabcpp <-> ∆rG' forward coupling for R_VALabcpp  (cytosol)

1331. reverse use variable for 12PPDStex
   1000 flux reverse coupling for R_12PPDStex -> 1000 ∆rG' reverse coupling for R_12PPDStex + simultaneous use for R_12PPDStex  (cytosol)

1332. transformed Gibbs energy of reaction for 12PPDStex
   ∆rG' for R_12PPDStex + ∆rG' reverse coupling for R_12PPDStex <-> ∆rG' forward coupling for R_12PPDStex  (cytosol)

1333. forward use variable for 12PPDStex
   1000 flux forward coupling for R_12PPDStex -> 1000 ∆rG' forward coupling for R_12PPDStex + simultaneous use for R_12PPDStex  (cytosol)

1334. reverse use variable for DDGLCNtex
   1000 flux reverse coupling for R_DDGLCNtex -> 1000 ∆rG' reverse coupling for R_DDGLCNtex + simultaneous use for R_DDGLCNtex  (cytosol)

1335. transformed Gibbs energy of reaction for DDGLCNtex
   ∆rG' for R_DDGLCNtex + ∆rG' reverse coupling for R_DDGLCNtex <-> ∆rG' forward coupling for R_DDGLCNtex  (cytosol)

1336. forward use variable for DDGLCNtex
   1000 flux forward coupling for R_DDGLCNtex -> 1000 ∆rG' forward coupling for R_DDGLCNtex + simultaneous use for R_DDGLCNtex  (cytosol)

1337. reverse use variable for XTSNt2rpp
   1000 flux reverse coupling for R_XTSNt2rpp -> 1000 ∆rG' reverse coupling for R_XTSNt2rpp + simultaneous use for R_XTSNt2rpp  (cytosol)

1338. transformed Gibbs energy of reaction for XTSNt2rpp
   ∆rG' for R_XTSNt2rpp + ∆rG' reverse coupling for R_XTSNt2rpp <-> ∆rG' forward coupling for R_XTSNt2rpp  (cytosol)

1339. forward use variable for XTSNt2rpp
   1000 flux forward coupling for R_XTSNt2rpp -> 1000 ∆rG' forward coupling for R_XTSNt2rpp + simultaneous use for R_XTSNt2rpp  (cytosol)

1340. forward use variable for XYLabcpp
   1000 flux forward coupling for R_XYLabcpp -> 1000 ∆rG' forward coupling for R_XYLabcpp  (cytosol)

1341. transformed Gibbs energy of reaction for XYLabcpp
   ∆rG' for R_XYLabcpp <-> ∆rG' forward coupling for R_XYLabcpp  (cytosol)

1342. forward use variable for GMHEPK
   1000 flux forward coupling for R_GMHEPK -> 1000 ∆rG' forward coupling for R_GMHEPK  (cytosol)

1343. transformed Gibbs energy of reaction for GMHEPK
   ∆rG' for R_GMHEPK <-> ∆rG' forward coupling for R_GMHEPK  (cytosol)

1344. forward use variable for XYLUt2pp
   1000 flux forward coupling for R_XYLUt2pp -> 1000 ∆rG' forward coupling for R_XYLUt2pp  (cytosol)

1345. transformed Gibbs energy of reaction for XYLUt2pp
   ∆rG' for R_XYLUt2pp <-> ∆rG' forward coupling for R_XYLUt2pp  (cytosol)

1346. reverse use variable for GALURtex
   1000 flux reverse coupling for R_GALURtex -> 1000 ∆rG' reverse coupling for R_GALURtex + simultaneous use for R_GALURtex  (cytosol)

1347. transformed Gibbs energy of reaction for GALURtex
   ∆rG' for R_GALURtex + ∆rG' reverse coupling for R_GALURtex <-> ∆rG' forward coupling for R_GALURtex  (cytosol)

1348. forward use variable for GALURtex
   1000 flux forward coupling for R_GALURtex -> 1000 ∆rG' forward coupling for R_GALURtex + simultaneous use for R_GALURtex  (cytosol)

1349. forward use variable for GTPCI
   1000 flux forward coupling for R_GTPCI -> 1000 ∆rG' forward coupling for R_GTPCI  (cytosol)

1350. transformed Gibbs energy of reaction for GTPCI
   ∆rG' for R_GTPCI <-> ∆rG' forward coupling for R_GTPCI  (cytosol)

1351. forward use variable for FDMO
   1000 flux forward coupling for R_FDMO -> 1000 ∆rG' forward coupling for R_FDMO  (cytosol)

1352. transformed Gibbs energy of reaction for FDMO
   ∆rG' for R_FDMO <-> ∆rG' forward coupling for R_FDMO  (cytosol)

1353. reverse use variable for GALtex
   1000 flux reverse coupling for R_GALtex -> 1000 ∆rG' reverse coupling for R_GALtex + simultaneous use for R_GALtex  (cytosol)

1354. transformed Gibbs energy of reaction for GALtex
   ∆rG' for R_GALtex + ∆rG' reverse coupling for R_GALtex <-> ∆rG' forward coupling for R_GALtex  (cytosol)

1355. forward use variable for GALtex
   1000 flux forward coupling for R_GALtex -> 1000 ∆rG' forward coupling for R_GALtex + simultaneous use for R_GALtex  (cytosol)

1356. reverse use variable for ACACt2pp
   1000 flux reverse coupling for R_ACACt2pp -> 1000 ∆rG' reverse coupling for R_ACACt2pp + simultaneous use for R_ACACt2pp  (cytosol)

1357. transformed Gibbs energy of reaction for ACACt2pp
   ∆rG' for R_ACACt2pp + ∆rG' reverse coupling for R_ACACt2pp <-> ∆rG' forward coupling for R_ACACt2pp  (cytosol)

1358. forward use variable for ACACt2pp
   1000 flux forward coupling for R_ACACt2pp -> 1000 ∆rG' forward coupling for R_ACACt2pp + simultaneous use for R_ACACt2pp  (cytosol)

1359. forward use variable for ACGAptspp
   1000 flux forward coupling for R_ACGAptspp -> 1000 ∆rG' forward coupling for R_ACGAptspp  (cytosol)

1360. transformed Gibbs energy of reaction for ACGAptspp
   ∆rG' for R_ACGAptspp <-> ∆rG' forward coupling for R_ACGAptspp  (cytosol)

1361. forward use variable for ACMANAptspp
   1000 flux forward coupling for R_ACMANAptspp -> 1000 ∆rG' forward coupling for R_ACMANAptspp  (cytosol)

1362. transformed Gibbs energy of reaction for ACMANAptspp
   ∆rG' for R_ACMANAptspp <-> ∆rG' forward coupling for R_ACMANAptspp  (cytosol)

1363. forward use variable for ACNAMt2pp
   1000 flux forward coupling for R_ACNAMt2pp -> 1000 ∆rG' forward coupling for R_ACNAMt2pp  (cytosol)

1364. transformed Gibbs energy of reaction for ACNAMt2pp
   ∆rG' for R_ACNAMt2pp <-> ∆rG' forward coupling for R_ACNAMt2pp  (cytosol)

1365. reverse use variable for GALCTtex
   1000 flux reverse coupling for R_GALCTtex -> 1000 ∆rG' reverse coupling for R_GALCTtex + simultaneous use for R_GALCTtex  (cytosol)

1366. transformed Gibbs energy of reaction for GALCTtex
   ∆rG' for R_GALCTtex + ∆rG' reverse coupling for R_GALCTtex <-> ∆rG' forward coupling for R_GALCTtex  (cytosol)

1367. forward use variable for GALCTtex
   1000 flux forward coupling for R_GALCTtex -> 1000 ∆rG' forward coupling for R_GALCTtex + simultaneous use for R_GALCTtex  (cytosol)

1368. reverse use variable for GALCTNtex
   1000 flux reverse coupling for R_GALCTNtex -> 1000 ∆rG' reverse coupling for R_GALCTNtex + simultaneous use for R_GALCTNtex  (cytosol)

1369. transformed Gibbs energy of reaction for GALCTNtex
   ∆rG' for R_GALCTNtex + ∆rG' reverse coupling for R_GALCTNtex <-> ∆rG' forward coupling for R_GALCTNtex  (cytosol)

1370. forward use variable for GALCTNtex
   1000 flux forward coupling for R_GALCTNtex -> 1000 ∆rG' forward coupling for R_GALCTNtex + simultaneous use for R_GALCTNtex  (cytosol)

1371. reverse use variable for GALTtex
   1000 flux reverse coupling for R_GALTtex -> 1000 ∆rG' reverse coupling for R_GALTtex + simultaneous use for R_GALTtex  (cytosol)

1372. transformed Gibbs energy of reaction for GALTtex
   ∆rG' for R_GALTtex + ∆rG' reverse coupling for R_GALTtex <-> ∆rG' forward coupling for R_GALTtex  (cytosol)

1373. forward use variable for GALTtex
   1000 flux forward coupling for R_GALTtex -> 1000 ∆rG' forward coupling for R_GALTtex + simultaneous use for R_GALTtex  (cytosol)

1374. forward use variable for CHOLD
   1000 flux forward coupling for R_CHOLD -> 1000 ∆rG' forward coupling for R_CHOLD  (cytosol)

1375. transformed Gibbs energy of reaction for CHOLD
   ∆rG' for R_CHOLD <-> ∆rG' forward coupling for R_CHOLD  (cytosol)

1376. forward use variable for TRE6PS
   1000 flux forward coupling for R_TRE6PS -> 1000 ∆rG' forward coupling for R_TRE6PS  (cytosol)

1377. transformed Gibbs energy of reaction for TRE6PS
   ∆rG' for R_TRE6PS <-> ∆rG' forward coupling for R_TRE6PS  (cytosol)

1378. forward use variable for DRPA
   1000 flux forward coupling for R_DRPA -> 1000 ∆rG' forward coupling for R_DRPA  (cytosol)

1379. transformed Gibbs energy of reaction for DRPA
   ∆rG' for R_DRPA <-> ∆rG' forward coupling for R_DRPA  (cytosol)

1380. reverse use variable for TKT2
   1000 flux reverse coupling for R_TKT2 -> 1000 ∆rG' reverse coupling for R_TKT2 + simultaneous use for R_TKT2  (cytosol)

1381. transformed Gibbs energy of reaction for TKT2
   ∆rG' for R_TKT2 + ∆rG' reverse coupling for R_TKT2 <-> ∆rG' forward coupling for R_TKT2  (cytosol)

1382. forward use variable for TKT2
   1000 flux forward coupling for R_TKT2 -> 1000 ∆rG' forward coupling for R_TKT2 + simultaneous use for R_TKT2  (cytosol)

1383. forward use variable for UDCPDP
   1000 flux forward coupling for R_UDCPDP -> 1000 ∆rG' forward coupling for R_UDCPDP  (cytosol)

1384. transformed Gibbs energy of reaction for UDCPDP
   ∆rG' for R_UDCPDP <-> ∆rG' forward coupling for R_UDCPDP  (cytosol)

1385. forward use variable for TREH
   1000 flux forward coupling for R_TREH -> 1000 ∆rG' forward coupling for R_TREH  (cytosol)

1386. transformed Gibbs energy of reaction for TREH
   ∆rG' for R_TREH <-> ∆rG' forward coupling for R_TREH  (cytosol)

1387. reverse use variable for GAMtex
   1000 flux reverse coupling for R_GAMtex -> 1000 ∆rG' reverse coupling for R_GAMtex + simultaneous use for R_GAMtex  (cytosol)

1388. transformed Gibbs energy of reaction for GAMtex
   ∆rG' for R_GAMtex + ∆rG' reverse coupling for R_GAMtex <-> ∆rG' forward coupling for R_GAMtex  (cytosol)

1389. forward use variable for GAMtex
   1000 flux forward coupling for R_GAMtex -> 1000 ∆rG' forward coupling for R_GAMtex + simultaneous use for R_GAMtex  (cytosol)

1390. reverse use variable for GBBTNtex
   1000 flux reverse coupling for R_GBBTNtex -> 1000 ∆rG' reverse coupling for R_GBBTNtex + simultaneous use for R_GBBTNtex  (cytosol)

1391. transformed Gibbs energy of reaction for GBBTNtex
   ∆rG' for R_GBBTNtex + ∆rG' reverse coupling for R_GBBTNtex <-> ∆rG' forward coupling for R_GBBTNtex  (cytosol)

1392. forward use variable for GBBTNtex
   1000 flux forward coupling for R_GBBTNtex -> 1000 ∆rG' forward coupling for R_GBBTNtex + simultaneous use for R_GBBTNtex  (cytosol)

1393. reverse use variable for ATPS4rpp
   1000 flux reverse coupling for R_ATPS4rpp -> 1000 ∆rG' reverse coupling for R_ATPS4rpp + simultaneous use for R_ATPS4rpp  (cytosol)

1394. transformed Gibbs energy of reaction for ATPS4rpp
   ∆rG' for R_ATPS4rpp + ∆rG' reverse coupling for R_ATPS4rpp <-> ∆rG' forward coupling for R_ATPS4rpp  (cytosol)

1395. forward use variable for ATPS4rpp
   1000 flux forward coupling for R_ATPS4rpp -> 1000 ∆rG' forward coupling for R_ATPS4rpp + simultaneous use for R_ATPS4rpp  (cytosol)

1396. reverse use variable for INDOLEtex
   1000 flux reverse coupling for R_INDOLEtex -> 1000 ∆rG' reverse coupling for R_INDOLEtex + simultaneous use for R_INDOLEtex  (cytosol)

1397. transformed Gibbs energy of reaction for INDOLEtex
   ∆rG' for R_INDOLEtex + ∆rG' reverse coupling for R_INDOLEtex <-> ∆rG' forward coupling for R_INDOLEtex  (cytosol)

1398. forward use variable for INDOLEtex
   1000 flux forward coupling for R_INDOLEtex -> 1000 ∆rG' forward coupling for R_INDOLEtex + simultaneous use for R_INDOLEtex  (cytosol)

1399. reverse use variable for ARBt2rpp
   1000 flux reverse coupling for R_ARBt2rpp -> 1000 ∆rG' reverse coupling for R_ARBt2rpp + simultaneous use for R_ARBt2rpp  (cytosol)

1400. transformed Gibbs energy of reaction for ARBt2rpp
   ∆rG' for R_ARBt2rpp + ∆rG' reverse coupling for R_ARBt2rpp <-> ∆rG' forward coupling for R_ARBt2rpp  (cytosol)

1401. forward use variable for ARBt2rpp
   1000 flux forward coupling for R_ARBt2rpp -> 1000 ∆rG' forward coupling for R_ARBt2rpp + simultaneous use for R_ARBt2rpp  (cytosol)

1402. reverse use variable for CYTK1
   1000 flux reverse coupling for R_CYTK1 -> 1000 ∆rG' reverse coupling for R_CYTK1 + simultaneous use for R_CYTK1  (cytosol)

1403. transformed Gibbs energy of reaction for CYTK1
   ∆rG' for R_CYTK1 + ∆rG' reverse coupling for R_CYTK1 <-> ∆rG' forward coupling for R_CYTK1  (cytosol)

1404. forward use variable for CYTK1
   1000 flux forward coupling for R_CYTK1 -> 1000 ∆rG' forward coupling for R_CYTK1 + simultaneous use for R_CYTK1  (cytosol)

1405. forward use variable for DAPabcpp
   1000 flux forward coupling for R_DAPabcpp -> 1000 ∆rG' forward coupling for R_DAPabcpp  (cytosol)

1406. transformed Gibbs energy of reaction for DAPabcpp
   ∆rG' for R_DAPabcpp <-> ∆rG' forward coupling for R_DAPabcpp  (cytosol)

1407. reverse use variable for L_LACtex
   1000 flux reverse coupling for R_L_LACtex -> 1000 ∆rG' reverse coupling for R_L_LACtex + simultaneous use for R_L_LACtex  (cytosol)

1408. transformed Gibbs energy of reaction for L_LACtex
   ∆rG' for R_L_LACtex + ∆rG' reverse coupling for R_L_LACtex <-> ∆rG' forward coupling for R_L_LACtex  (cytosol)

1409. forward use variable for L_LACtex
   1000 flux forward coupling for R_L_LACtex -> 1000 ∆rG' forward coupling for R_L_LACtex + simultaneous use for R_L_LACtex  (cytosol)

1410. reverse use variable for ADEt2rpp
   1000 flux reverse coupling for R_ADEt2rpp -> 1000 ∆rG' reverse coupling for R_ADEt2rpp + simultaneous use for R_ADEt2rpp  (cytosol)

1411. transformed Gibbs energy of reaction for ADEt2rpp
   ∆rG' for R_ADEt2rpp + ∆rG' reverse coupling for R_ADEt2rpp <-> ∆rG' forward coupling for R_ADEt2rpp  (cytosol)

1412. forward use variable for ADEt2rpp
   1000 flux forward coupling for R_ADEt2rpp -> 1000 ∆rG' forward coupling for R_ADEt2rpp + simultaneous use for R_ADEt2rpp  (cytosol)

1413. reverse use variable for CO2tpp
   1000 flux reverse coupling for R_CO2tpp -> 1000 ∆rG' reverse coupling for R_CO2tpp + simultaneous use for R_CO2tpp  (cytosol)

1414. transformed Gibbs energy of reaction for CO2tpp
   ∆rG' for R_CO2tpp + ∆rG' reverse coupling for R_CO2tpp <-> ∆rG' forward coupling for R_CO2tpp  (cytosol)

1415. forward use variable for CO2tpp
   1000 flux forward coupling for R_CO2tpp -> 1000 ∆rG' forward coupling for R_CO2tpp + simultaneous use for R_CO2tpp  (cytosol)

1416. reverse use variable for DHAtpp
   1000 flux reverse coupling for R_DHAtpp -> 1000 ∆rG' reverse coupling for R_DHAtpp + simultaneous use for R_DHAtpp  (cytosol)

1417. transformed Gibbs energy of reaction for DHAtpp
   ∆rG' for R_DHAtpp + ∆rG' reverse coupling for R_DHAtpp <-> ∆rG' forward coupling for R_DHAtpp  (cytosol)

1418. forward use variable for DHAtpp
   1000 flux forward coupling for R_DHAtpp -> 1000 ∆rG' forward coupling for R_DHAtpp + simultaneous use for R_DHAtpp  (cytosol)

1419. forward use variable for ARGabcpp
   1000 flux forward coupling for R_ARGabcpp -> 1000 ∆rG' forward coupling for R_ARGabcpp  (cytosol)

1420. transformed Gibbs energy of reaction for ARGabcpp
   ∆rG' for R_ARGabcpp <-> ∆rG' forward coupling for R_ARGabcpp  (cytosol)

1421. forward use variable for ADNt2pp_copy1
   1000 flux forward coupling for R_ADNt2pp_copy1 -> 1000 ∆rG' forward coupling for R_ADNt2pp_copy1  (cytosol)

1422. transformed Gibbs energy of reaction for ADNt2pp_copy1
   ∆rG' for R_ADNt2pp_copy1 <-> ∆rG' forward coupling for R_ADNt2pp_copy1  (cytosol)

1423. reverse use variable for ADNt2pp_copy2
   1000 flux reverse coupling for R_ADNt2pp_copy2 -> 1000 ∆rG' reverse coupling for R_ADNt2pp_copy2 + simultaneous use for R_ADNt2pp_copy2  (cytosol)

1424. transformed Gibbs energy of reaction for ADNt2pp_copy2
   ∆rG' for R_ADNt2pp_copy2 + ∆rG' reverse coupling for R_ADNt2pp_copy2 <-> ∆rG' forward coupling for R_ADNt2pp_copy2  (cytosol)

1425. forward use variable for ADNt2pp_copy2
   1000 flux forward coupling for R_ADNt2pp_copy2 -> 1000 ∆rG' forward coupling for R_ADNt2pp_copy2 + simultaneous use for R_ADNt2pp_copy2  (cytosol)

1426. forward use variable for ALAabcpp
   1000 flux forward coupling for R_ALAabcpp -> 1000 ∆rG' forward coupling for R_ALAabcpp  (cytosol)

1427. transformed Gibbs energy of reaction for ALAabcpp
   ∆rG' for R_ALAabcpp <-> ∆rG' forward coupling for R_ALAabcpp  (cytosol)

1428. forward use variable for ALLabcpp
   1000 flux forward coupling for R_ALLabcpp -> 1000 ∆rG' forward coupling for R_ALLabcpp  (cytosol)

1429. transformed Gibbs energy of reaction for ALLabcpp
   ∆rG' for R_ALLabcpp <-> ∆rG' forward coupling for R_ALLabcpp  (cytosol)

1430. reverse use variable for ALLTNt2rpp
   1000 flux reverse coupling for R_ALLTNt2rpp -> 1000 ∆rG' reverse coupling for R_ALLTNt2rpp + simultaneous use for R_ALLTNt2rpp  (cytosol)

1431. transformed Gibbs energy of reaction for ALLTNt2rpp
   ∆rG' for R_ALLTNt2rpp + ∆rG' reverse coupling for R_ALLTNt2rpp <-> ∆rG' forward coupling for R_ALLTNt2rpp  (cytosol)

1432. forward use variable for ALLTNt2rpp
   1000 flux forward coupling for R_ALLTNt2rpp -> 1000 ∆rG' forward coupling for R_ALLTNt2rpp + simultaneous use for R_ALLTNt2rpp  (cytosol)

1433. forward use variable for ARBabcpp
   1000 flux forward coupling for R_ARBabcpp -> 1000 ∆rG' forward coupling for R_ARBabcpp  (cytosol)

1434. transformed Gibbs energy of reaction for ARBabcpp
   ∆rG' for R_ARBabcpp <-> ∆rG' forward coupling for R_ARBabcpp  (cytosol)

1435. reverse use variable for ARGAGMt7pp
   1000 flux reverse coupling for R_ARGAGMt7pp -> 1000 ∆rG' reverse coupling for R_ARGAGMt7pp + simultaneous use for R_ARGAGMt7pp  (cytosol)

1436. transformed Gibbs energy of reaction for ARGAGMt7pp
   ∆rG' for R_ARGAGMt7pp + ∆rG' reverse coupling for R_ARGAGMt7pp <-> ∆rG' forward coupling for R_ARGAGMt7pp  (cytosol)

1437. forward use variable for ARGAGMt7pp
   1000 flux forward coupling for R_ARGAGMt7pp -> 1000 ∆rG' forward coupling for R_ARGAGMt7pp + simultaneous use for R_ARGAGMt7pp  (cytosol)

1438. forward use variable for ASCBptspp
   1000 flux forward coupling for R_ASCBptspp -> 1000 ∆rG' forward coupling for R_ASCBptspp  (cytosol)

1439. transformed Gibbs energy of reaction for ASCBptspp
   ∆rG' for R_ASCBptspp <-> ∆rG' forward coupling for R_ASCBptspp  (cytosol)

1440. reverse use variable for CYTK2
   1000 flux reverse coupling for R_CYTK2 -> 1000 ∆rG' reverse coupling for R_CYTK2 + simultaneous use for R_CYTK2  (cytosol)

1441. transformed Gibbs energy of reaction for CYTK2
   ∆rG' for R_CYTK2 + ∆rG' reverse coupling for R_CYTK2 <-> ∆rG' forward coupling for R_CYTK2  (cytosol)

1442. forward use variable for CYTK2
   1000 flux forward coupling for R_CYTK2 -> 1000 ∆rG' forward coupling for R_CYTK2 + simultaneous use for R_CYTK2  (cytosol)

1443. reverse use variable for ASNt2rpp
   1000 flux reverse coupling for R_ASNt2rpp -> 1000 ∆rG' reverse coupling for R_ASNt2rpp + simultaneous use for R_ASNt2rpp  (cytosol)

1444. transformed Gibbs energy of reaction for ASNt2rpp
   ∆rG' for R_ASNt2rpp + ∆rG' reverse coupling for R_ASNt2rpp <-> ∆rG' forward coupling for R_ASNt2rpp  (cytosol)

1445. forward use variable for ASNt2rpp
   1000 flux forward coupling for R_ASNt2rpp -> 1000 ∆rG' forward coupling for R_ASNt2rpp + simultaneous use for R_ASNt2rpp  (cytosol)

1446. forward use variable for ASPabcpp
   1000 flux forward coupling for R_ASPabcpp -> 1000 ∆rG' forward coupling for R_ASPabcpp  (cytosol)

1447. transformed Gibbs energy of reaction for ASPabcpp
   ∆rG' for R_ASPabcpp <-> ∆rG' forward coupling for R_ASPabcpp  (cytosol)

1448. forward use variable for ASPt2pp
   1000 flux forward coupling for R_ASPt2pp -> 1000 ∆rG' forward coupling for R_ASPt2pp  (cytosol)

1449. transformed Gibbs energy of reaction for ASPt2pp
   ∆rG' for R_ASPt2pp <-> ∆rG' forward coupling for R_ASPt2pp  (cytosol)

1450. reverse use variable for ECOAH8
   1000 flux reverse coupling for R_ECOAH8 -> 1000 ∆rG' reverse coupling for R_ECOAH8 + simultaneous use for R_ECOAH8  (cytosol)

1451. transformed Gibbs energy of reaction for ECOAH8
   ∆rG' for R_ECOAH8 + ∆rG' reverse coupling for R_ECOAH8 <-> ∆rG' forward coupling for R_ECOAH8  (cytosol)

1452. forward use variable for ECOAH8
   1000 flux forward coupling for R_ECOAH8 -> 1000 ∆rG' forward coupling for R_ECOAH8 + simultaneous use for R_ECOAH8  (cytosol)

1453. forward use variable for GLCDpp
   1000 flux forward coupling for R_GLCDpp -> 1000 ∆rG' forward coupling for R_GLCDpp  (cytosol)

1454. transformed Gibbs energy of reaction for GLCDpp
   ∆rG' for R_GLCDpp <-> ∆rG' forward coupling for R_GLCDpp  (cytosol)

1455. reverse use variable for GUAtpp
   1000 flux reverse coupling for R_GUAtpp -> 1000 ∆rG' reverse coupling for R_GUAtpp + simultaneous use for R_GUAtpp  (cytosol)

1456. transformed Gibbs energy of reaction for GUAtpp
   ∆rG' for R_GUAtpp + ∆rG' reverse coupling for R_GUAtpp <-> ∆rG' forward coupling for R_GUAtpp  (cytosol)

1457. forward use variable for GUAtpp
   1000 flux forward coupling for R_GUAtpp -> 1000 ∆rG' forward coupling for R_GUAtpp + simultaneous use for R_GUAtpp  (cytosol)

1458. forward use variable for ASPt2_2pp
   1000 flux forward coupling for R_ASPt2_2pp -> 1000 ∆rG' forward coupling for R_ASPt2_2pp  (cytosol)

1459. transformed Gibbs energy of reaction for ASPt2_2pp
   ∆rG' for R_ASPt2_2pp <-> ∆rG' forward coupling for R_ASPt2_2pp  (cytosol)

1460. forward use variable for HYD2pp
   1000 flux forward coupling for R_HYD2pp -> 1000 ∆rG' forward coupling for R_HYD2pp  (cytosol)

1461. transformed Gibbs energy of reaction for HYD2pp
   ∆rG' for R_HYD2pp <-> ∆rG' forward coupling for R_HYD2pp  (cytosol)

1462. reverse use variable for GK1
   1000 flux reverse coupling for R_GK1 -> 1000 ∆rG' reverse coupling for R_GK1 + simultaneous use for R_GK1  (cytosol)

1463. transformed Gibbs energy of reaction for GK1
   ∆rG' for R_GK1 + ∆rG' reverse coupling for R_GK1 <-> ∆rG' forward coupling for R_GK1  (cytosol)

1464. forward use variable for GK1
   1000 flux forward coupling for R_GK1 -> 1000 ∆rG' forward coupling for R_GK1 + simultaneous use for R_GK1  (cytosol)

1465. reverse use variable for HYXNtpp
   1000 flux reverse coupling for R_HYXNtpp -> 1000 ∆rG' reverse coupling for R_HYXNtpp + simultaneous use for R_HYXNtpp  (cytosol)

1466. transformed Gibbs energy of reaction for HYXNtpp
   ∆rG' for R_HYXNtpp + ∆rG' reverse coupling for R_HYXNtpp <-> ∆rG' forward coupling for R_HYXNtpp  (cytosol)

1467. forward use variable for HYXNtpp
   1000 flux forward coupling for R_HYXNtpp -> 1000 ∆rG' forward coupling for R_HYXNtpp + simultaneous use for R_HYXNtpp  (cytosol)

1468. forward use variable for NACtpp
   1000 flux forward coupling for R_NACtpp -> 1000 ∆rG' forward coupling for R_NACtpp  (cytosol)

1469. transformed Gibbs energy of reaction for NACtpp
   ∆rG' for R_NACtpp <-> ∆rG' forward coupling for R_NACtpp  (cytosol)

1470. forward use variable for ASPt2_3pp
   1000 flux forward coupling for R_ASPt2_3pp -> 1000 ∆rG' forward coupling for R_ASPt2_3pp  (cytosol)

1471. transformed Gibbs energy of reaction for ASPt2_3pp
   ∆rG' for R_ASPt2_3pp <-> ∆rG' forward coupling for R_ASPt2_3pp  (cytosol)

1472. reverse use variable for HIStex
   1000 flux reverse coupling for R_HIStex -> 1000 ∆rG' reverse coupling for R_HIStex + simultaneous use for R_HIStex  (cytosol)

1473. transformed Gibbs energy of reaction for HIStex
   ∆rG' for R_HIStex + ∆rG' reverse coupling for R_HIStex <-> ∆rG' forward coupling for R_HIStex  (cytosol)

1474. forward use variable for HIStex
   1000 flux forward coupling for R_HIStex -> 1000 ∆rG' forward coupling for R_HIStex + simultaneous use for R_HIStex  (cytosol)

1475. reverse use variable for HXAtex
   1000 flux reverse coupling for R_HXAtex -> 1000 ∆rG' reverse coupling for R_HXAtex + simultaneous use for R_HXAtex  (cytosol)

1476. transformed Gibbs energy of reaction for HXAtex
   ∆rG' for R_HXAtex + ∆rG' reverse coupling for R_HXAtex <-> ∆rG' forward coupling for R_HXAtex  (cytosol)

1477. forward use variable for HXAtex
   1000 flux forward coupling for R_HXAtex -> 1000 ∆rG' forward coupling for R_HXAtex + simultaneous use for R_HXAtex  (cytosol)

1478. reverse use variable for HACD1
   1000 flux reverse coupling for R_HACD1 -> 1000 ∆rG' reverse coupling for R_HACD1 + simultaneous use for R_HACD1  (cytosol)

1479. transformed Gibbs energy of reaction for HACD1
   ∆rG' for R_HACD1 + ∆rG' reverse coupling for R_HACD1 <-> ∆rG' forward coupling for R_HACD1  (cytosol)

1480. forward use variable for HACD1
   1000 flux forward coupling for R_HACD1 -> 1000 ∆rG' forward coupling for R_HACD1 + simultaneous use for R_HACD1  (cytosol)

1481. reverse use variable for HYXNtex
   1000 flux reverse coupling for R_HYXNtex -> 1000 ∆rG' reverse coupling for R_HYXNtex + simultaneous use for R_HYXNtex  (cytosol)

1482. transformed Gibbs energy of reaction for HYXNtex
   ∆rG' for R_HYXNtex + ∆rG' reverse coupling for R_HYXNtex <-> ∆rG' forward coupling for R_HYXNtex  (cytosol)

1483. forward use variable for HYXNtex
   1000 flux forward coupling for R_HYXNtex -> 1000 ∆rG' forward coupling for R_HYXNtex + simultaneous use for R_HYXNtex  (cytosol)

1484. reverse use variable for IDONtex
   1000 flux reverse coupling for R_IDONtex -> 1000 ∆rG' reverse coupling for R_IDONtex + simultaneous use for R_IDONtex  (cytosol)

1485. transformed Gibbs energy of reaction for IDONtex
   ∆rG' for R_IDONtex + ∆rG' reverse coupling for R_IDONtex <-> ∆rG' forward coupling for R_IDONtex  (cytosol)

1486. forward use variable for IDONtex
   1000 flux forward coupling for R_IDONtex -> 1000 ∆rG' forward coupling for R_IDONtex + simultaneous use for R_IDONtex  (cytosol)

1487. reverse use variable for ILEtex
   1000 flux reverse coupling for R_ILEtex -> 1000 ∆rG' reverse coupling for R_ILEtex + simultaneous use for R_ILEtex  (cytosol)

1488. transformed Gibbs energy of reaction for ILEtex
   ∆rG' for R_ILEtex + ∆rG' reverse coupling for R_ILEtex <-> ∆rG' forward coupling for R_ILEtex  (cytosol)

1489. forward use variable for ILEtex
   1000 flux forward coupling for R_ILEtex -> 1000 ∆rG' forward coupling for R_ILEtex + simultaneous use for R_ILEtex  (cytosol)

1490. reverse use variable for INSTtex
   1000 flux reverse coupling for R_INSTtex -> 1000 ∆rG' reverse coupling for R_INSTtex + simultaneous use for R_INSTtex  (cytosol)

1491. transformed Gibbs energy of reaction for INSTtex
   ∆rG' for R_INSTtex + ∆rG' reverse coupling for R_INSTtex <-> ∆rG' forward coupling for R_INSTtex  (cytosol)